aa_id (SysBioChalmers/nomenclature-toolbox): Glycine, serine and threonine metabolism
Organism: an organism or community that the file does not name
13 reactions and 13 genes.
The model file names no subsystems; reactions are grouped by the subsystem or pathway that their identifiers have in BiGG, VMH, KEGG or MetaCyc, so a group may be only a fragment of its pathway.

1. L-Homoserine:NADP+ oxidoreductase (rxn01302_c0), EC 1.1.1.3
   NADP + L-Homoserine ⇌ H+ + NADPH + L-Aspartate4-semialdehyde  (cytosol)
   Genes: kb|g.84.peg.574

2. L-Homoserine:NAD+ oxidoreductase (rxn01301_c0), EC 1.1.1.3
   L-Homoserine + NAD ⇌ H+ + L-Aspartate4-semialdehyde + NADH  (cytosol)
   Genes: kb|g.84.peg.574

3. L-Serine hydro-lyase (adding indoleglycerol-phosphate) (rxn01964_c0), EC 4.2.1.20
   L-Serine + Indoleglycerol phosphate ⇌ H2O + Glyceraldehyde3-phosphate + L-Tryptophan  (cytosol)
   Genes: (kb|g.84.peg.1811) and (kb|g.84.peg.1937)

4. 3-Phosphoserine:2-oxoglutarate aminotransferase (rxn02914_c0), EC 2.6.1.52
   2-Oxoglutarate + phosphoserine ⇌ 3-Phosphonooxypyruvate + L-Glutamate  (cytosol)
   Genes: kb|g.84.peg.1316

5. 3-Phospho-D-glycerate:NAD+ 2-oxidoreductase (rxn01101_c0), EC 1.1.1.95
   NAD + 3-Phosphoglycerate ⇌ H+ + NADH + 3-Phosphonooxypyruvate  (cytosol)
   Genes: kb|g.84.peg.1961

6. ATP:L-homoserine O-phosphotransferase (rxn01300_c0), EC 2.7.1.39
   ATP + L-Homoserine ⇌ ADP + O-Phospho-L-homoserine  (cytosol)
   Genes: kb|g.84.peg.690

7. O-Phospho-L-homoserine phospho-lyase (adding water) (rxn01069_c0), EC 4.2.3.1, 4.2.99.2
   H2O + O-Phospho-L-homoserine → H+ + L-Threonine + Phosphate  (cytosol)
   Genes: kb|g.84.peg.58

8. L-serine ammonia-lyase (rxn00165_c0), EC 4.2.1.13, 4.3.1.17, 4.3.1.19
   L-Serine → Pyruvate + NH3  (cytosol)
   Genes: (kb|g.84.peg.538) and (kb|g.84.peg.398)

9. ATP:L-aspartate 4-phosphotransferase (rxn00337_c0), EC 2.7.2.4
   H+ + ATP + L-Aspartate ⇌ ADP + 4-Phospho-L-aspartate  (cytosol)
   Genes: kb|g.84.peg.2121 or kb|g.84.peg.1622

10. L-Aspartate-4-semialdehyde:NADP+ oxidoreductase (phosphorylating) (rxn01643_c0), EC 1.2.1.11
   NADPH + 4-Phospho-L-aspartate → Phosphate + NADP + L-Aspartate4-semialdehyde  (cytosol)
   Genes: kb|g.84.peg.400

11. Succinyl-CoA:glycine C-succinyl-transferase(decarboxylating) (rxn00599_c0), EC 2.3.1.37
   H+ + Glycine + Succinyl-CoA → CoA + CO2 + 5-Aminolevulinate  (cytosol)
   Genes: unknown gene

12. D-Glycerate:NADP+ 2-oxidoreductase (rxn01011_c0), EC 1.1.1.26, 1.1.1.29, 1.1.1.81
   H+ + NADH + Hydroxypyruvate → NAD + Glycerate  (cytosol)
   Genes: unknown gene

13. ATP:(R)-glycerate 3-phosphotransferase (rxn01102_c0), EC 2.7.1.31
   ATP + Glycerate ⇌ ADP + 3-Phosphoglycerate  (cytosol)
   Genes: kb|g.84.peg.1365

Genes: kb|g.84.peg.574, kb|g.84.peg.1961, kb|g.84.peg.58, kb|g.84.peg.1811, kb|g.84.peg.1937, kb|g.84.peg.1316, kb|g.84.peg.690, kb|g.84.peg.538, kb|g.84.peg.398, kb|g.84.peg.2121, kb|g.84.peg.1622, kb|g.84.peg.1365, kb|g.84.peg.400